One subsystem of AGORA2 Campylobacter jejuni subsp jejuni LMG 23216, a genome-scale metabolic model of Campylobacter jejuni subsp jejuni LMG 23216, version 2.01: 111 reactions and 7 genes.

reaction | equation | compartment | EC | gene rule | PMID
10-methyl-trans-undec-2-enoyl-ACPNAD+ oxidoreductase (A-specific) | 10-methyl-trans-undec-2-enoyl-ACP + H+ + NADH → 10-methyl-undecanoyl-ACP + NAD+ | cytosol | 1.3.1.9 | CJE100_RS06215 | -
10-methyl-undecanoyl-ACPmalonyl-[acyl-carrier-protein] C-acyltransferase (decarboxylating) | 10-methyl-undecanoyl-ACP + H+ + Malonyl-[acyl-carrier protein] → 12-methyl-3-oxo-tridecanoyl-ACP + acyl carrier protein + CO2 | cytosol | 2.3.1.41 | CJE100_RS02775 and CJE100_RS05375 | -
12-methyl-3-oxo-tridecanoyl-ACPNADP+ oxidoreductase | 12-methyl-3-oxo-tridecanoyl-ACP + H+ + NADPH ⇌ 12-methyl-3-hydroxy-tridecanoyl-ACP + NADP+ | cytosol | 1.1.1.100 | CJE100_RS02810 or CJE100_RS04280 | -
Fatty-acyl-ACP synthase (n-C14:0ACP), reversed | acyl carrier protein + CO2 + H2O + Myristoyl-ACP (n-C14:0ACP) + 2 NADP+ → Dodecanoyl-ACP (n-C12:0ACP) + 3 H+ + Malonyl-[acyl-carrier protein] + 2 NADPH | cytosol | - | - | -
3-oxoacyl-[acyl-carrier-protein] synthase (n-C14:0) | Dodecanoyl-ACP (n-C12:0ACP) + H+ + Malonyl-[acyl-carrier protein] → 3-Oxotetradecanoyl-[acyl-carrier protein] + acyl carrier protein + CO2 | cytosol | 2.3.1.41 | CJE100_RS02775 and CJE100_RS05375 | -
3-oxoacyl-[acyl-carrier-protein] reductase (n-C14:0) | 3-Oxotetradecanoyl-[acyl-carrier protein] + H+ + NADPH ⇌ (R)-3-Hydroxytetradecanoyl-[acyl-carrier protein] + NADP+ | cytosol | 1.1.1.100 | (CJE100_RS04280 or CJE100_RS02810) or WP_002861187.1 | -
3-hydroxyacyl-[acyl-carrier-protein] dehydratase (n-C14:0) | (R)-3-Hydroxytetradecanoyl-[acyl-carrier protein] → H2O + trans-Tetradec-2-enoyl-[acyl-carrier protein] | cytosol | 4.2.1.59 | - | -
enoyl-[acyl-carrier-protein] reductase (NADH) (n-C14:0) | H+ + NADH + trans-Tetradec-2-enoyl-[acyl-carrier protein] → Myristoyl-ACP (n-C14:0ACP) + NAD+ | cytosol | 1.3.1.9 | CJE100_RS06215 | -
3-oxoacyl-[acyl-carrier-protein] synthase (n-C16:0) | H+ + Malonyl-[acyl-carrier protein] + Myristoyl-ACP (n-C14:0ACP) → 3-Oxohexadecanoyl-[acyl-carrier protein] + acyl carrier protein + CO2 | cytosol | 2.3.1.41 | CJE100_RS05375 and CJE100_RS02775 | -
3-oxoacyl-[acyl-carrier-protein] reductase (n-C16:0) | 3-Oxohexadecanoyl-[acyl-carrier protein] + H+ + NADPH ⇌ R-3-hydroxypalmitoyl-[acyl-carrier protein] + NADP+ | cytosol | 1.1.1.100 | (CJE100_RS02810 or CJE100_RS04280) or WP_002861187.1 | -
3-hydroxyacyl-[acyl-carrier-protein] dehydratase (n-C16:0) | R-3-hydroxypalmitoyl-[acyl-carrier protein] → H2O + trans-Hexadec-2-enoyl-[acyl-carrier protein] | cytosol | 4.2.1.59 | - | -
enoyl-[acyl-carrier-protein] reductase (NADH) (n-C16:0) | H+ + NADH + trans-Hexadec-2-enoyl-[acyl-carrier protein] → NAD+ + Palmitoyl-ACP (n-C16:0ACP) | cytosol | 1.3.1.9 | CJE100_RS06215 | -
3-oxoacyl-[acyl-carrier-protein] synthase (n-C18:0) | H+ + Malonyl-[acyl-carrier protein] + Palmitoyl-ACP (n-C16:0ACP) → 3-Oxooctadecanoyl-[acyl-carrier protein] + acyl carrier protein + CO2 | cytosol | 2.3.1.41 | CJE100_RS02775 and CJE100_RS05375 | -
3-oxoacyl-[acyl-carrier-protein] reductase (n-C18:0) | 3-Oxooctadecanoyl-[acyl-carrier protein] + H+ + NADPH ⇌ (R)-3-Hydroxyoctadecanoyl-[acyl-carrier protein] + NADP+ | cytosol | 1.1.1.100 | CJE100_RS04280 or CJE100_RS02810 | -
3-hydroxyacyl-[acyl-carrier-protein] dehydratase (n-C18:0) | (R)-3-Hydroxyoctadecanoyl-[acyl-carrier protein] → H2O + trans-octadec-2-enoyl-[acyl-carrier protein] | cytosol | 4.2.1.59 | - | -
enoyl-[acyl-carrier-protein] reductase (NADH) (n-C18:0) | H+ + NADH + trans-octadec-2-enoyl-[acyl-carrier protein] → NAD+ + Octadecanoyl-ACP (n-C18:0ACP) | cytosol | 1.3.1.9 | CJE100_RS06215 | -
3-oxoacyl-[acyl-carrier-protein] synthase (n-C10:0) | H+ + Malonyl-[acyl-carrier protein] + Octanoyl-ACP (n-C8:0ACP) → 3-Oxodecanoyl-[acyl-carrier protein] + acyl carrier protein + CO2 | cytosol | 2.3.1.41 | CJE100_RS05375 and CJE100_RS02775 | -
3-oxoacyl-[acyl-carrier-protein] reductase (n-C10:0) | 3-Oxodecanoyl-[acyl-carrier protein] + H+ + NADPH ⇌ (R)-3-Hydroxydecanoyl-[acyl-carrier protein] + NADP+ | cytosol | 1.1.1.100 | (CJE100_RS02810 or CJE100_RS04280) or WP_002861187.1 | -
3-hydroxyacyl-[acyl-carrier-protein] dehydratase (n-C10:0) | (R)-3-Hydroxydecanoyl-[acyl-carrier protein] → H2O + trans-Dec-2-enoyl-[acyl-carrier protein] | cytosol | 4.2.1.59 | - | -
enoyl-[acyl-carrier-protein] reductase (NADH) (n-C10:0) | H+ + NADH + trans-Dec-2-enoyl-[acyl-carrier protein] → Decanoyl-ACP (n-C10:0ACP) + NAD+ | cytosol | 1.3.1.9 | CJE100_RS06215 | -
3-oxoacyl-[acyl-carrier-protein] synthase (n-C12:0) | Decanoyl-ACP (n-C10:0ACP) + H+ + Malonyl-[acyl-carrier protein] → 3-Oxododecanoyl-[acyl-carrier protein] + acyl carrier protein + CO2 | cytosol | 2.3.1.41 | CJE100_RS05375 and CJE100_RS02775 | -
3-oxoacyl-[acyl-carrier-protein] reductase (n-C12:0) | 3-Oxododecanoyl-[acyl-carrier protein] + H+ + NADPH ⇌ (R)-3-Hydroxydodecanoyl-[acyl-carrier protein] + NADP+ | cytosol | 1.1.1.100 | (CJE100_RS02810 or CJE100_RS04280) or WP_002861187.1 | -
3-hydroxyacyl-[acyl-carrier-protein] dehydratase (n-C12:0) | (R)-3-Hydroxydodecanoyl-[acyl-carrier protein] → H2O + trans-Dodec-2-enoyl-[acyl-carrier protein] | cytosol | 4.2.1.59 | - | -
enoyl-[acyl-carrier-protein] reductase (NADH) (n-C12:0) | H+ + NADH + trans-Dodec-2-enoyl-[acyl-carrier protein] → Dodecanoyl-ACP (n-C12:0ACP) + NAD+ | cytosol | 1.3.1.9 | CJE100_RS06215 | -
10-methyl-dodecanoyl-ACPmalonyl-[acyl-carrier-protein] C-acyltransferase (decarboxylating) | 10-methyl-dodecanoyl-ACP + H+ + Malonyl-[acyl-carrier protein] → 12-methyl-3-oxo-tetra-decanoyl-ACP + acyl carrier protein + CO2 | cytosol | 2.3.1.41 | CJE100_RS05375 and CJE100_RS02775 | -
12-methyl-3-oxo-tetra-decanoyl-ACPNADP+ oxidoreductase | 12-methyl-3-oxo-tetra-decanoyl-ACP + H+ + NADPH ⇌ 12-methyl-3-hydroxy-tetra-decanoyl-ACP + NADP+ | cytosol | 1.1.1.100 | CJE100_RS02810 or CJE100_RS04280 | -
12-methyl-3-hydroxy-tetra-decanoyl-ACP hydro-lyase | 12-methyl-3-hydroxy-tetra-decanoyl-ACP → 12-methyl-trans-tetra-dec-2-enoyl-ACP + H2O | cytosol | 4.2.1.59 | - | -
12-methyl-trans-tetra-dec-2-enoyl-ACPNAD+ oxidoreductase (A-specific) | 12-methyl-trans-tetra-dec-2-enoyl-ACP + H+ + NADH → 12-methyl-tetra-decanoyl-ACP + NAD+ | cytosol | 1.3.1.9 | CJE100_RS06215 | -
12-methyl-tetra-decanoyl-ACPmalonyl-[acyl-carrier-protein] C-acyltransferase (decarboxylating) | 12-methyl-tetra-decanoyl-ACP + H+ + Malonyl-[acyl-carrier protein] → 14-methyl-3-oxo-hexa-decanoyl-ACP + acyl carrier protein + CO2 | cytosol | 2.3.1.41 | CJE100_RS05375 and CJE100_RS02775 | -
14-methyl-3-oxo-hexa-decanoyl-ACPNADP+ oxidoreductase | 14-methyl-3-oxo-hexa-decanoyl-ACP + H+ + NADPH ⇌ 14-methyl-3-hydroxy-hexa-decanoyl-ACP + NADP+ | cytosol | 1.1.1.100 | CJE100_RS02810 or CJE100_RS04280 | -
14-methyl-3-hydroxy-hexa-decanoyl-ACP hydro-lyase | 14-methyl-3-hydroxy-hexa-decanoyl-ACP → 14-methyl-trans-hexa-dec-2-enoyl-ACP + H2O | cytosol | 4.2.1.59 | - | -
14-methyl-trans-hexa-dec-2-enoyl-ACPNAD+ oxidoreductase (A-specific) | 14-methyl-trans-hexa-dec-2-enoyl-ACP + H+ + NADH → 14-methyl-hexa-decanoyl-ACP + NAD+ | cytosol | 1.3.1.9 | CJE100_RS06215 | -
11-methyl-dodecanoyl-ACPmalonyl-[acyl-carrier-protein] C-acyltransferase (decarboxylating) | 11-methyl-dodecanoyl-ACP + H+ + Malonyl-[acyl-carrier protein] → 13-methyl-3-oxo-tetra-decanoyl-ACP + acyl carrier protein + CO2 | cytosol | 2.3.1.41 | CJE100_RS05375 and CJE100_RS02775 | -
13-methyl-3-oxo-tetra-decanoyl-ACPNADP+ oxidoreductase | 13-methyl-3-oxo-tetra-decanoyl-ACP + H+ + NADPH ⇌ 13-methyl-3-hydroxy-tetra-decanoyl-ACP + NADP+ | cytosol | 1.1.1.100 | CJE100_RS02810 or CJE100_RS04280 | -
13-methyl-3-hydroxy-tetra-decanoyl-ACP hydro-lyase | 13-methyl-3-hydroxy-tetra-decanoyl-ACP → 13-methyl-trans-tetra-dec-2-enoyl-ACP + H2O | cytosol | 4.2.1.59 | - | -
13-methyl-trans-tetra-dec-2-enoyl-ACPNAD+ oxidoreductase (A-specific) | 13-methyl-trans-tetra-dec-2-enoyl-ACP + H+ + NADH → 13-methyl-tetra-decanoyl-ACP + NAD+ | cytosol | 1.3.1.9 | CJE100_RS06215 | -
13-methyl-tetra-decanoyl-ACPmalonyl-[acyl-carrier-protein] C-acyltransferase (decarboxylating) | 13-methyl-tetra-decanoyl-ACP + H+ + Malonyl-[acyl-carrier protein] → 15-methyl-3-oxo-hexa-decanoyl-ACP + acyl carrier protein + CO2 | cytosol | 2.3.1.41 | CJE100_RS05375 and CJE100_RS02775 | -
15-methyl-3-oxo-hexa-decanoyl-ACPNADP+ oxidoreductase | 15-methyl-3-oxo-hexa-decanoyl-ACP + H+ + NADPH ⇌ 15-methyl-3-hydroxy-hexa-decanoyl-ACP + NADP+ | cytosol | 1.1.1.100 | CJE100_RS04280 or CJE100_RS02810 | -
15-methyl-3-hydroxy-hexa-decanoyl-ACP hydro-lyase | 15-methyl-3-hydroxy-hexa-decanoyl-ACP → 15-methyl-trans-hexa-dec-2-enoyl-ACP + H2O | cytosol | 4.2.1.59 | - | -
15-methyl-trans-hexa-dec-2-enoyl-ACPNAD+ oxidoreductase (A-specific) | 15-methyl-trans-hexa-dec-2-enoyl-ACP + H+ + NADH → 15-methyl-hexa-decanoyl-ACP + NAD+ | cytosol | 1.3.1.9 | CJE100_RS06215 | -
12-methyl-tridecanoyl-ACPmalonyl-[acyl-carrier-protein] C-acyltransferase (decarboxylating) | 12-methyl-tridecanoyl-ACP + H+ + Malonyl-[acyl-carrier protein] → 14-methyl-3-oxo-pentadecanoyl-ACP + acyl carrier protein + CO2 | cytosol | 2.3.1.41 | CJE100_RS05375 and CJE100_RS02775 | -
14-methyl-3-oxo-pentadecanoyl-ACPNADP+ oxidoreductase | 14-methyl-3-oxo-pentadecanoyl-ACP + H+ + NADPH ⇌ 14-methyl-3-hydroxy-pentadecanoyl-ACP + NADP+ | cytosol | 1.1.1.100 | CJE100_RS02810 or CJE100_RS04280 | -
2-methylpropionyl-ACPmalonyl-[acyl-carrier-protein] C-acyltransferase (decarboxylating) | 2-methylpropionyl-ACP,isobutyryl-ACP + H+ + Malonyl-[acyl-carrier protein] → 4-methyl-3-oxo-pentanoyl-ACP + acyl carrier protein + CO2 | cytosol | 2.3.1.41 | CJE100_RS02775 and CJE100_RS05375 | -
4-methyl-3-oxo-pentanoyl-ACPNADP+ oxidoreductase | 4-methyl-3-oxo-pentanoyl-ACP + H+ + NADPH ⇌ 4-methyl-3-hydroxy-pentanoyl-ACP + NADP+ | cytosol | 1.1.1.100 | CJE100_RS04280 or CJE100_RS02810 | -
3-methylbutanoyl-ACPmalonyl-[acyl-carrier-protein] C-acyltransferase (decarboxylating) | 3-methylbutanoyl-ACP,isovaleryl-ACP + H+ + Malonyl-[acyl-carrier protein] → 5-methyl-3-oxo-hexanoyl-ACP + acyl carrier protein + CO2 | cytosol | 2.3.1.41 | CJE100_RS05375 and CJE100_RS02775 | -
5-methyl-3-oxo-hexanoyl-ACPNADP+ oxidoreductase | 5-methyl-3-oxo-hexanoyl-ACP + H+ + NADPH ⇌ 5-methyl-3-hydroxy-hexanoyl-ACP + NADP+ | cytosol | 1.1.1.100 | CJE100_RS04280 or CJE100_RS02810 | -
5-methyl-3-hydroxy-hexanoyl-ACP hydro-lyase | 5-methyl-3-hydroxy-hexanoyl-ACP → 5-methyl-trans-hex-2-enoyl-ACP + H2O | cytosol | 4.2.1.59 | - | -
5-methyl-trans-hex-2-enoyl-ACPNAD+ oxidoreductase (A-specific) | 5-methyl-trans-hex-2-enoyl-ACP + H+ + NADH → 5-methyl-hexanoyl-ACP + NAD+ | cytosol | 1.3.1.9 | CJE100_RS06215 | -
5-methyl-hexanoyl-ACPmalonyl-[acyl-carrier-protein] C-acyltransferase (decarboxylating) | 5-methyl-hexanoyl-ACP + H+ + Malonyl-[acyl-carrier protein] → 7-methyl-3-oxo-octanoyl-ACP + acyl carrier protein + CO2 | cytosol | 2.3.1.41 | CJE100_RS05375 and CJE100_RS02775 | -
7-methyl-3-oxo-octanoyl-ACPNADP+ oxidoreductase | 7-methyl-3-oxo-octanoyl-ACP + H+ + NADPH ⇌ 7-methyl-3-hydroxy-octanoyl-ACP + NADP+ | cytosol | 1.1.1.100 | CJE100_RS04280 or CJE100_RS02810 | -
7-methyl-3-hydroxy-octanoyl-ACP hydro-lyase | 7-methyl-3-hydroxy-octanoyl-ACP → 7-methyl-trans-oct-2-enoyl-ACP + H2O | cytosol | 4.2.1.59 | - | -
7-methyl-trans-oct-2-enoyl-ACPNAD+ oxidoreductase (A-specific) | 7-methyl-trans-oct-2-enoyl-ACP + H+ + NADH → 7-methyl-octanoyl-ACP + NAD+ | cytosol | 1.3.1.9 | CJE100_RS06215 | -
7-methyl-octanoyl-ACPmalonyl-[acyl-carrier-protein] C-acyltransferase (decarboxylating) | 7-methyl-octanoyl-ACP + H+ + Malonyl-[acyl-carrier protein] → 9-methyl-3-oxo-decanoyl-ACP + acyl carrier protein + CO2 | cytosol | 2.3.1.41 | CJE100_RS05375 and CJE100_RS02775 | -
9-methyl-3-oxo-decanoyl-ACPNADP+ oxidoreductase | 9-methyl-3-oxo-decanoyl-ACP + H+ + NADPH ⇌ 9-methyl-3-hydroxy-decanoyl-ACP + NADP+ | cytosol | 1.1.1.100 | CJE100_RS02810 or CJE100_RS04280 | -
9-methyl-3-hydroxy-decanoyl-ACP hydro-lyase | 9-methyl-3-hydroxy-decanoyl-ACP → 9-methyl-trans-dec-2-enoyl-ACP + H2O | cytosol | 4.2.1.59 | - | -
9-methyl-trans-dec-2-enoyl-ACPNAD+ oxidoreductase (A-specific) | 9-methyl-trans-dec-2-enoyl-ACP + H+ + NADH → 9-methyl-decanoyl-ACP + NAD+ | cytosol | 1.3.1.9 | CJE100_RS06215 | -
9-methyl-decanoyl-ACPmalonyl-[acyl-carrier-protein] C-acyltransferase (decarboxylating) | 9-methyl-decanoyl-ACP + H+ + Malonyl-[acyl-carrier protein] → 11-methyl-3-oxo-dodecanoyl-ACP + acyl carrier protein + CO2 | cytosol | 2.3.1.41 | CJE100_RS02775 and CJE100_RS05375 | -
11-methyl-3-oxo-dodecanoyl-ACPNADP+ oxidoreductase | 11-methyl-3-oxo-dodecanoyl-ACP + H+ + NADPH ⇌ 11-methyl-3-hydroxy-dodecanoyl-ACP + NADP+ | cytosol | 1.1.1.100 | CJE100_RS04280 or CJE100_RS02810 | -
11-methyl-3-hydroxy-dodecanoyl-ACP hydro-lyase | 11-methyl-3-hydroxy-dodecanoyl-ACP → 11-methyl-trans-dodec-2-enoyl-ACP + H2O | cytosol | 4.2.1.59 | - | -
11-methyl-trans-dodec-2-enoyl-ACPNAD+ oxidoreductase (A-specific) | 11-methyl-trans-dodec-2-enoyl-ACP + H+ + NADH → 11-methyl-dodecanoyl-ACP + NAD+ | cytosol | 1.3.1.9 | CJE100_RS06215 | -
4-methyl-3-oxo-hexanoyl-ACPmalonyl-[acyl-carrier-protein] C-acyltransferase (decarboxylating) | 2-methylbutanoyl-ACP,2-methylbutyryl-ACP + H+ + Malonyl-[acyl-carrier protein] → 4-methyl-3-oxo-hexanoyl-ACP + acyl carrier protein + CO2 | cytosol | 2.3.1.41 | CJE100_RS05375 and CJE100_RS02775 | -
4-methyl-3-oxo-hexanoyl-ACPNADP+ oxidoreductase | 4-methyl-3-oxo-hexanoyl-ACP + H+ + NADPH ⇌ 4-methyl-3-hydroxy-hexanoyl-ACP + NADP+ | cytosol | 1.1.1.100 | CJE100_RS02810 or CJE100_RS04280 | -
4-methyl-3-hydroxy-hexanoyl-ACP hydro-lyase | 4-methyl-3-hydroxy-hexanoyl-ACP → 4-methyl-trans-hex-2-enoyl-ACP + H2O | cytosol | 4.2.1.59 | - | -
4-methyl-trans-hex-2-enoyl-ACPNAD+ oxidoreductase (A-specific) | 4-methyl-trans-hex-2-enoyl-ACP + H+ + NADH → 4-methyl-hexanoyl-ACP + NAD+ | cytosol | 1.3.1.9 | CJE100_RS06215 | -
4-methyl-hexanoyl-ACPmalonyl-[acyl-carrier-protein] C-acyltransferase (decarboxylating) | 4-methyl-hexanoyl-ACP + H+ + Malonyl-[acyl-carrier protein] → 6-methyl-3-oxo-octanoyl-ACP + acyl carrier protein + CO2 | cytosol | 2.3.1.41 | CJE100_RS05375 and CJE100_RS02775 | -
6-methyl-3-oxo-octanoyl-ACPNADP+ oxidoreductase | 6-methyl-3-oxo-octanoyl-ACP + H+ + NADPH ⇌ 6-methyl-3-hydroxy-octanoyl-ACP + NADP+ | cytosol | 1.1.1.100 | CJE100_RS02810 or CJE100_RS04280 | -
6-methyl-3-hydroxy-octanoyl-ACP hydro-lyase | 6-methyl-3-hydroxy-octanoyl-ACP → 6-methyl-trans-oct-2-enoyl-ACP + H2O | cytosol | 4.2.1.59 | - | -
6-methyl-trans-oct-2-enoyl-ACPNAD+ oxidoreductase (A-specific) | 6-methyl-trans-oct-2-enoyl-ACP + H+ + NADH → 6-methyl-octanoyl-ACP + NAD+ | cytosol | 1.3.1.9 | CJE100_RS06215 | -
6-methyl-octanoyl-ACPmalonyl-[acyl-carrier-protein] C-acyltransferase (decarboxylating) | 6-methyl-octanoyl-ACP + H+ + Malonyl-[acyl-carrier protein] → 8-methyl-3-oxo-decanoyl-ACP + acyl carrier protein + CO2 | cytosol | 2.3.1.41 | CJE100_RS05375 and CJE100_RS02775 | -
8-methyl-3-oxo-decanoyl-ACPNADP+ oxidoreductase | 8-methyl-3-oxo-decanoyl-ACP + H+ + NADPH ⇌ 8-methyl-3-hydroxy-decanoyl-ACP + NADP+ | cytosol | 1.1.1.100 | CJE100_RS02810 or CJE100_RS04280 | -
8-methyl-3-hydroxy-decanoyl-ACP hydro-lyase | 8-methyl-3-hydroxy-decanoyl-ACP → 8-methyl-trans-dec-2-enoyl-ACP + H2O | cytosol | 4.2.1.59 | - | -
8-methyl-trans-dec-2-enoyl-ACPNAD+ oxidoreductase (A-specific) | 8-methyl-trans-dec-2-enoyl-ACP + H+ + NADH → 8-methyl-decanoyl-ACP + NAD+ | cytosol | 1.3.1.9 | CJE100_RS06215 | -
8-methyl-decanoyl-ACPmalonyl-[acyl-carrier-protein] C-acyltransferase (decarboxylating) | 8-methyl-decanoyl-ACP + H+ + Malonyl-[acyl-carrier protein] → 10-methyl-3-oxo-dodecanoyl-ACP + acyl carrier protein + CO2 | cytosol | 2.3.1.41 | CJE100_RS05375 and CJE100_RS02775 | -
10-methyl-3-oxo-dodecanoyl-ACPNADP+ oxidoreductase | 10-methyl-3-oxo-dodecanoyl-ACP + H+ + NADPH ⇌ 10-methyl-3-hydroxy-dodecanoyl-ACP + NADP+ | cytosol | 1.1.1.100 | CJE100_RS04280 or CJE100_RS02810 | -
10-methyl-3-hydroxy-dodecanoyl-ACP hydro-lyase | 10-methyl-3-hydroxy-dodecanoyl-ACP → 10-methyl-trans-dodec-2-enoyl-ACP + H2O | cytosol | 4.2.1.59 | - | -
10-methyl-trans-dodec-2-enoyl-ACPNAD+ oxidoreductase (A-specific) | 10-methyl-trans-dodec-2-enoyl-ACP + H+ + NADH → 10-methyl-dodecanoyl-ACP + NAD+ | cytosol | 1.3.1.9 | CJE100_RS06215 | -
4-methyl-pentanoyl-ACPmalonyl-[acyl-carrier-protein] C-acyltransferase (decarboxylating) | 4-methyl-pentanoyl-ACP + H+ + Malonyl-[acyl-carrier protein] → 6-methyl-3-oxo-heptanoyl-ACP + acyl carrier protein + CO2 | cytosol | 2.3.1.41 | CJE100_RS02775 and CJE100_RS05375 | -
6-methyl-3-oxo-heptanoyl-ACPNADP+ oxidoreductase | 6-methyl-3-oxo-heptanoyl-ACP + H+ + NADPH ⇌ 6-methyl-3-hydroxy-heptanoyl-ACP + NADP+ | cytosol | 1.1.1.100 | CJE100_RS04280 or CJE100_RS02810 | -
3-oxoacyl-[acyl-carrier-protein] synthase (n-C6:0) | Butyryl-ACP (n-C4:0ACP) + H+ + Malonyl-[acyl-carrier protein] → 3-Oxohexanoyl-[acyl-carrier protein] + acyl carrier protein + CO2 | cytosol | 2.3.1.41 | CJE100_RS05375 and CJE100_RS02775 | -
3-oxoacyl-[acyl-carrier-protein] reductase (n-C6:0) | 3-Oxohexanoyl-[acyl-carrier protein] + H+ + NADPH ⇌ (R)-3-Hydroxyhexanoyl-[acyl-carrier protein] + NADP+ | cytosol | 1.1.1.100 | (CJE100_RS02810 or CJE100_RS04280) or WP_002861187.1 | -
3-hydroxyacyl-[acyl-carrier-protein] dehydratase (n-C6:0) | (R)-3-Hydroxyhexanoyl-[acyl-carrier protein] → H2O + trans-Hex-2-enoyl-[acyl-carrier protein] | cytosol | 4.2.1.59 | - | -
enoyl-[acyl-carrier-protein] reductase (NADH) (n-C6:0) | H+ + NADH + trans-Hex-2-enoyl-[acyl-carrier protein] → Hexanoyl-ACP (n-C6:0ACP) + NAD+ | cytosol | 1.3.1.9 | CJE100_RS06215 | -
3-oxoacyl-[acyl-carrier-protein] synthase (n-C8:0) | H+ + Hexanoyl-ACP (n-C6:0ACP) + Malonyl-[acyl-carrier protein] → 3-Oxooctanoyl-[acyl-carrier protein] + acyl carrier protein + CO2 | cytosol | 2.3.1.41 | CJE100_RS02775 and CJE100_RS05375 | -
3-oxoacyl-[acyl-carrier-protein] reductase (n-C8:0) | 3-Oxooctanoyl-[acyl-carrier protein] + H+ + NADPH ⇌ (R)-3-Hydroxyoctanoyl-[acyl-carrier protein] + NADP+ | cytosol | 1.1.1.100 | (CJE100_RS02810 or CJE100_RS04280) or WP_002861187.1 | -
3-hydroxyacyl-[acyl-carrier-protein] dehydratase (n-C8:0) | (R)-3-Hydroxyoctanoyl-[acyl-carrier protein] → H2O + trans-Oct-2-enoyl-[acyl-carrier protein] | cytosol | 4.2.1.59 | - | -
enoyl-[acyl-carrier-protein] reductase (NADH) (n-C8:0) | H+ + NADH + trans-Oct-2-enoyl-[acyl-carrier protein] → NAD+ + Octanoyl-ACP (n-C8:0ACP) | cytosol | 1.3.1.9 | CJE100_RS06215 | -
6-methyl-heptanoyl-ACPmalonyl-[acyl-carrier-protein] C-acyltransferase (decarboxylating) | 6-methyl-heptanoyl-ACP + H+ + Malonyl-[acyl-carrier protein] → 8-methyl-3-oxo-nonanoyl-ACP + acyl carrier protein + CO2 | cytosol | 2.3.1.41 | CJE100_RS05375 and CJE100_RS02775 | -
8-methyl-3-oxo-nonanoyl-ACPNADP+ oxidoreductase | 8-methyl-3-oxo-nonanoyl-ACP + H+ + NADPH ⇌ 8-methyl-3-hydroxy-nonanoyl-ACP + NADP+ | cytosol | 1.1.1.100 | CJE100_RS04280 or CJE100_RS02810 | -
8-methyl-nonanoyl-ACPmalonyl-[acyl-carrier-protein] C-acyltransferase (decarboxylating) | 8-methyl-nonanoyl-ACP + H+ + Malonyl-[acyl-carrier protein] → 10-methyl-3-oxo-undecanoyl-ACP + acyl carrier protein + CO2 | cytosol | 2.3.1.41 | CJE100_RS02775 and CJE100_RS05375 | -
10-methyl-3-oxo-undecanoyl-ACPNADP+ oxidoreductase | 10-methyl-3-oxo-undecanoyl-ACP + H+ + NADPH ⇌ 10-methyl-3-hydroxy-undecanoyl-ACP + NADP+ | cytosol | 1.1.1.100 | CJE100_RS02810 or CJE100_RS04280 | -
beta-ketoacyl-ACP synthase | Acetyl-ACP + H+ + Malonyl-[acyl-carrier protein] → acyl carrier protein + Acetoacetyl-ACP + CO2 | cytosol | 2.3.1.41 | CJE100_RS02775 and CJE100_RS05375 | -
3-oxoacyl-[acyl-carrier-protein] reductase (n-C4:0) | Acetoacetyl-ACP + H+ + NADPH ⇌ (3R)-3-Hydroxyacyl-[acyl-carrier protein] + NADP+ | cytosol | 1.1.1.100 | (CJE100_RS04280 or CJE100_RS02810) or WP_002861187.1 | -
3-hydroxyacyl-[acyl-carrier-protein] dehydratase (n-C4:0) | (3R)-3-Hydroxyacyl-[acyl-carrier protein] → But-2-enoyl-[acyl-carrier protein] + H2O | cytosol | 4.2.1.59 | - | -
enoyl-[acyl-carrier-protein] reductase (NADH) (n-C4:0) | But-2-enoyl-[acyl-carrier protein] + H+ + NADH → Butyryl-ACP (n-C4:0ACP) + NAD+ | cytosol | 1.3.1.9 | CJE100_RS06215 | -
12-methyl-trans-tridec-2-enoyl-ACPNAD+ oxidoreductase (A-specific) | 12-methyl-trans-tridec-2-enoyl-ACP + H+ + NADH → 12-methyl-tridecanoyl-ACP + NAD+ | cytosol | 1.3.1.9 | CJE100_RS06215 | -
14-methyl-trans-pentadec-2-enoyl-ACPNAD+ oxidoreductase (A-specific) | 14-methyl-trans-pentadec-2-enoyl-ACP + H+ + NADH → 14-methyl-pentadecanoyl-ACP + NAD+ | cytosol | 1.3.1.9 | CJE100_RS06215 | -
4-methyl-trans-pent-2-enoyl-ACPNAD+ oxidoreductase (A-specific) | 4-methyl-trans-pent-2-enoyl-ACP + H+ + NADH → 4-methyl-pentanoyl-ACP + NAD+ | cytosol | 1.3.1.9 | CJE100_RS06215 | -
6-methyl-trans-hept-2-enoyl-ACPNAD+ oxidoreductase (A-specific) | 6-methyl-trans-hept-2-enoyl-ACP + H+ + NADH → 6-methyl-heptanoyl-ACP + NAD+ | cytosol | 1.3.1.9 | CJE100_RS06215 | -
8-methyl-trans-non-2-enoyl-ACPNAD+ oxidoreductase (A-specific) | 8-methyl-trans-non-2-enoyl-ACP + H+ + NADH → 8-methyl-nonanoyl-ACP + NAD+ | cytosol | 1.3.1.9 | CJE100_RS06215 | -
Fatty-Acid- Coenzyme A Ligase (Tetradecanoate) | ATP + CoA + tetradecanoate (n-C14:0) → AMP + Diphosphate + Tetradecanoyl-CoA (n-C14:0CoA) | cytosol | 6.2.1.3 | CJE100_RS04285 | -
C160 Fatty Acid Activation | ATP + CoA + Hexadecanoate (n-C16:0) → AMP + Palmitoyl-CoA (n-C16:0CoA) + Diphosphate | cytosol | 6.2.1.3 | CJE100_RS04285 | -
Fatty-Acid- Coenzyme A Ligase (Hexadecenoate) | ATP + CoA + Hexadecenoate (n-C16:1) ⇌ AMP + Hexadecenoyl-CoA (n-C16:1CoA) + Diphosphate | cytosol | - | CJE100_RS04285 | -
C180 Fatty Acid Activation | ATP + CoA + octadecanoate (n-C18:0) → AMP + Diphosphate + Stearoyl-CoA (n-C18:0CoA) | cytosol | 6.2.1.3 | CJE100_RS04285 | -
C181 Fatty Acid Activation | ATP + CoA + octadecenoate (n-C18:1) → AMP + Octadecenoyl-CoA (n-C18:1CoA) + Diphosphate | cytosol | 6.2.1.3 | CJE100_RS04285 | -
fatty-acid--CoA ligase (ANTEISO15) | ATP + CoA + Fatty acid (Anteiso-C15:0) ⇌ fa4coa,Anteiso-C15:0 CoA Anteisopentadecanoyl-CoA + AMP + Diphosphate | cytosol | 6.2.1.3 | CJE100_RS04285 | -
fatty-acid--CoA ligase (ANTEISO17) | ATP + CoA + Fatty acid (Anteiso-C17:0) ⇌ fa12coa,Anteiso-C17:0 CoA Anteisoheptadecanoyl-CoA + AMP + Diphosphate | cytosol | 6.2.1.3 | CJE100_RS04285 | -
fatty-acid--CoA ligase (ISO14) | ATP + CoA + Fatty acid (Iso-C14:0) ⇌ AMP + fa1coa,Iso-C14:0 CoA Isotetradecanoyl-CoA + Diphosphate | cytosol | 6.2.1.3 | CJE100_RS04285 | -
fatty-acid--CoA ligase (ISO15) | ATP + CoA + Fatty acid (Iso-C15:0) ⇌ AMP + fa3coa,Iso-C15:0 CoA Isopentadecanoyl-CoA + Diphosphate | cytosol | 6.2.1.3 | CJE100_RS04285 | -
fatty-acid--CoA ligase (ISO16) | ATP + CoA + Fatty acid (iso-C16:0) ⇌ AMP + fa6coa,Iso-C16:0 CoA Isohexadecanoyl-CoA + Diphosphate | cytosol | 6.2.1.3 | CJE100_RS04285 | -
fatty-acid--CoA ligase (ISO17) | ATP + CoA + Fatty acid (Iso-C17:0) ⇌ AMP + fa11coa, Iso-C17:0 CoA Isoheptadecanoyl-CoA + Diphosphate | cytosol | 6.2.1.3 | CJE100_RS04285 | -
Fatty Acid Synthase Polyunsaturated Fatty Acid Biosynthesis | 3-Oxostearoyl-ACP + H+ + NADPH → 3-Hydroxystearoyl-ACP + NADP+ | cytosol | 2.3.1.85 | WP_002861187.1 | -

Genes: CJE100_RS02810, CJE100_RS04280, WP_002861187.1, CJE100_RS05375, CJE100_RS02775, CJE100_RS06215, CJE100_RS04285

Subsystem: Fatty acid synthesis